SRR9220227.asm1 (Gibbons-Lab/2021_microbiome_course_data): Glycerophospholipid metabolism
Organism: an organism or community that the file does not name
161 reactions and 29 genes.
The model file names no subsystems; reactions are grouped by the subsystem or pathway that their identifiers have in BiGG, VMH, KEGG or MetaCyc, so a group may be only a fragment of its pathway.

reaction | equation | compartment | EC | gene rule | PMID
2 acyl acyl carrier protein glycerophospho glycerol acyltransferase  n C160 | 2-Acyl-sn-glycero-3-phosphoglycerol (n-C16:1) + Cis-hexadec-9-enoyl-[acyl-carrier protein] (n-C16:1) -> Acyl carrier protein + Phosphatidylglycerol (dihexadec-9-enoyl, n-C16:1) | cytosol | - | k141_283_20 | -
2 acyl acyl carrier protein glycerophospho glycerol acyltransferase  n C160 | 2-Acyl-sn-glycero-3-phosphoethanolamine (n-C16:1) + Cis-hexadec-9-enoyl-[acyl-carrier protein] (n-C16:1) -> Acyl carrier protein + Phosphatidylethanolamine (dihexadec-9enoyl, n-C16:1) | cytosol | - | k141_283_20 | -
2-acyl-glycerophospho-ethanolamine acyltransferase (n-C14:0) | 2-Acyl-sn-glycero-3-phosphoethanolamine (n-C14:0) + ATP + Tetradecanoate (n-C14:0) -> AMP + Phosphatidylethanolamine (ditetradecanoyl, n-C14:0) + Diphosphate | cytosol | - | k141_283_21 | -
2-acyl-glycerophospho-ethanolamine acyltransferase (n-C16:0) | 2-Acyl-sn-glycero-3-phosphoethanolamine (n-C16:0) + ATP + Hexadecanoate (n-C16:0) -> AMP + Phosphatidylethanolamine (dihexadecanoyl, n-C16:0) + Diphosphate | cytosol | 2.3.1.40 | k141_283_21 | -
2-acyl-glycerophospho-ethanolamine acyltransferase (n-C18:0) | 2-Acyl-sn-glycero-3-phosphoethanolamine (n-C18:0) + ATP + Octadecanoate (n-C18:0) -> AMP + Phosphatidylethanolamine (dioctadecanoyl, n-C18:0) + Diphosphate | cytosol | 2.3.1.40 | k141_283_21 | -
2-acyl-glycerophospho-ethanolamine acyltransferase (n-C18:1) | 2-Acyl-sn-glycero-3-phosphoethanolamine (n-C18:1) + ATP + Octadecenoate (n-C18:1) -> AMP + Phosphatidylethanolamine (dioctadec-11-enoyl, n-C18:1) + Diphosphate | cytosol | - | k141_283_21 | -
2-acyl-glycerophospho-glycerol acyltransferase (n-C14:0) | 2-Acyl-sn-glycero-3-phosphoglycerol (n-C14:0) + ATP + Tetradecanoate (n-C14:0) -> AMP + Phosphatidylglycerol (ditetradecanoyl, n-C14:0) + Diphosphate | cytosol | - | k141_283_21 | -
2-acyl-glycerophospho-glycerol acyltransferase (n-C16:0) | 2-Acyl-sn-glycero-3-phosphoglycerol (n-C16:0) + ATP + Hexadecanoate (n-C16:0) -> AMP + Phosphatidylglycerol (dihexadecanoyl, n-C16:0) + Diphosphate | cytosol | - | k141_283_21 | -
2-acyl-glycerophospho-glycerol acyltransferase (n-C18:0) | 2-Acyl-sn-glycero-3-phosphoglycerol (n-C18:0) + ATP + Octadecanoate (n-C18:0) -> AMP + Phosphatidylglycerol (dioctadecanoyl, n-C18:0) + Diphosphate | cytosol | - | k141_283_21 | -
2-acyl-glycerophospho-glycerol acyltransferase (n-C18:1) | 2-Acyl-sn-glycero-3-phosphoglycerol (n-C18:1) + ATP + Octadecenoate (n-C18:1) -> AMP + Phosphatidylglycerol (dioctadec-11-enoyl, n-C18:1) + Diphosphate | cytosol | - | k141_283_21 | -
Acyl-(acyl carrier protein):phosphate acyltransferase (C12:0) | Dodecanoyl-ACP (n-C12:0ACP) + H+ + Phosphate -> Acyl carrier protein + Dodecanoly-phosphate (n-C12:0) | cytosol | - | k141_270_58 or (k141_270_54 and k141_270_58) | -
Acyl-phosphate:glycerol-3-phosphate acyltransferase (C12:0) | Dodecanoly-phosphate (n-C12:0) + Glycerol 3-phosphate -> 1-dodecanoyl-sn-glycerol 3-phosphate + H+ + Phosphate | cytosol | - | k141_6_40 | -
1-tetradecanoyl-sn-glycerol 3-phosphate O-acyltransferase (n-C12:0) | 1-dodecanoyl-sn-glycerol 3-phosphate + Dodecanoyl-ACP (n-C12:0ACP) -> Acyl carrier protein + 1,2-didodecanoyl-sn-glycerol 3-phosphate | cytosol | 2.3.1.51 | k141_6_3 | -
CDP-diacylglycerol synthetase (n-C12:0) | CTP + H+ + 1,2-didodecanoyl-sn-glycerol 3-phosphate -> CDP-1,2-didodecanoylglycerol + Diphosphate | cytosol | 2.7.7.41 | k141_667_36 or k141_737_62 | -
CDP-Diacylglycerol pyrophostatase (n-C12:0) | CDP-1,2-didodecanoylglycerol + H2O -> CMP + 2 H+ + 1,2-didodecanoyl-sn-glycerol 3-phosphate | cytosol | 3.6.1.26 | k141_400_29 | -
Phosphatidate phosphatase (n-C12:0) | H2O + 1,2-didodecanoyl-sn-glycerol 3-phosphate -> 1,2-Diacyl-sn-glycerol (didodecanoyl, n-C12:0) + Phosphate | cytosol | - | k141_40_81 | -
Diacylglycerol kinase (n-C12:0) | 1,2-Diacyl-sn-glycerol (didodecanoyl, n-C12:0) + ATP -> ADP + H+ + 1,2-didodecanoyl-sn-glycerol 3-phosphate | cytosol | - | k141_461_5 | -
Phosphatidylglycerol synthase (n-C12:0) | CDP-1,2-didodecanoylglycerol + Glycerol 3-phosphate -> CMP + H+ + Phosphatidylglycerophosphate (didodecanoyl, n-C12:0) | cytosol | 2.7.8.5 | k141_249_219 | -
Phosphatidylglycerol phosphate phosphatase (n-C14:0) | H2O + Phosphatidylglycerophosphate (didodecanoyl, n-C12:0) -> Phosphatidylglycerol (didodecanoyl, n-C12:0) + Phosphate | cytosol | 3.1.3.27 | k141_40_81 or k141_671_45 | -
Phosphatidylserine syntase (n-C12:0) | CDP-1,2-didodecanoylglycerol + L-Serine -> CMP + H+ + Phosphatidylserine (didodecanoyl, n-C12:0) | cytosol | 2.7.8.8 | k141_274_3 | -
Phosphatidylserine decarboxylase (n-C12:0) | H+ + Phosphatidylserine (didodecanoyl, n-C12:0) -> CO2 + Phosphatidylethanolamine (didodecanoyl, n-C12:0) | cytosol | 4.1.1.65 | k141_478_126 | -
Acylphosphatase (C12:0) | Dodecanoly-phosphate (n-C12:0) + H2O -> Dodecanoate (n-C12:0) + 2 H+ + Phosphate | cytosol | - | k141_734_2 | -
2-acyl-glycerophospho-ethanolamine acyltransferase (n-C12:0) | 2-Acyl-sn-glycero-3-phosphoethanolamine (n-C12:0) + ATP + Dodecanoate (n-C12:0) -> AMP + Phosphatidylethanolamine (didodecanoyl, n-C12:0) + Diphosphate | cytosol | - | k141_283_21 | -
2-acyl-glycerophospho-glycerol acyltransferase (n-C12:0) | 2-Acyl-sn-glycero-3-phosphoglycerol (n-C12:0) + ATP + Dodecanoate (n-C12:0) -> AMP + Phosphatidylglycerol (didodecanoyl, n-C12:0) + Diphosphate | cytosol | - | k141_283_21 | -
Acyl-(acyl carrier protein):phosphate acyltransferase (C14:1) | H+ + Phosphate + Cis-tetradec-7-enoyl-[acyl-carrier protein] (n-C14:1) -> Acyl carrier protein + Tetradecanoyl-phosphate (n-C14:1) | cytosol | - | k141_270_58 or (k141_270_54 and k141_270_58) | -
Acyl-phosphate:glycerol-3-phosphate acyltransferase (C14:1) | Glycerol 3-phosphate + Tetradecanoyl-phosphate (n-C14:1) -> 1-tetradec-7-enoyl-sn-glycerol 3-phosphate + H+ + Phosphate | cytosol | - | k141_6_40 | -
1-tetradec-7-enoyl-sn-glycerol 3-phosphate O-acyltransferase (n-C14:1) | 1-tetradec-7-enoyl-sn-glycerol 3-phosphate + Cis-tetradec-7-enoyl-[acyl-carrier protein] (n-C14:1) -> Acyl carrier protein + 1,2-ditetradec-7-enoyl-sn-glycerol 3-phosphate | cytosol | 2.3.1.51 | k141_6_3 | -
CDP-diacylglycerol synthetase (n-C14:1) | CTP + H+ + 1,2-ditetradec-7-enoyl-sn-glycerol 3-phosphate -> CDP-1,2-ditetradec-7-enoylglycerol + Diphosphate | cytosol | 2.7.7.41 | k141_667_36 or k141_737_62 | -
CDP-Diacylglycerol pyrophostatase (n-C14:1) | CDP-1,2-ditetradec-7-enoylglycerol + H2O -> CMP + 2 H+ + 1,2-ditetradec-7-enoyl-sn-glycerol 3-phosphate | cytosol | 3.6.1.26 | k141_400_29 | -
Phosphatidate phosphatase (n-C14:1) | H2O + 1,2-ditetradec-7-enoyl-sn-glycerol 3-phosphate -> 1,2-Diacyl-sn-glycerol (ditetradec-7-enoyl, n-C14:1) + Phosphate | cytosol | - | k141_40_81 | -
Diacylglycerol kinase (n-C14:1) | 1,2-Diacyl-sn-glycerol (ditetradec-7-enoyl, n-C14:1) + ATP -> ADP + H+ + 1,2-ditetradec-7-enoyl-sn-glycerol 3-phosphate | cytosol | - | k141_461_5 | -
Phosphatidylglycerol synthase (n-C14:1) | CDP-1,2-ditetradec-7-enoylglycerol + Glycerol 3-phosphate -> CMP + H+ + Phosphatidylglycerophosphate (ditetradec-7-enoyl, n-C14:1) | cytosol | - | k141_249_219 | -
Phosphatidylglycerol phosphate phosphatase (n-C14:1) | H2O + Phosphatidylglycerophosphate (ditetradec-7-enoyl, n-C14:1) -> Phosphatidylglycerol (ditetradec-7-enoyl, n-C14:1) + Phosphate | cytosol | - | k141_40_81 or k141_671_45 | -
Phosphatidylserine syntase (n-C14:1) | CDP-1,2-ditetradec-7-enoylglycerol + L-Serine -> CMP + H+ + Phosphatidylserine (ditetradec-7-enoyl, n-C14:1) | cytosol | - | k141_274_3 | -
Phosphatidylserine decarboxylase (n-C14:1) | H+ + Phosphatidylserine (ditetradec-7-enoyl, n-C14:1) -> CO2 + Phosphatidylethanolamine (ditetradec-7-enoyl, n-C14:1) | cytosol | - | k141_478_126 | -
Acylphosphatase (C14:1) | H2O + Tetradecanoyl-phosphate (n-C14:1) -> 2 H+ + Phosphate + Tetradecenoate (n-C14:1) | cytosol | - | k141_734_2 | -
2-acyl-glycerophospho-ethanolamine acyltransferase (n-C14:1) | 2-Acyl-sn-glycero-3-phosphoethanolamine (n-C14:1) + ATP + Tetradecenoate (n-C14:1) -> AMP + Phosphatidylethanolamine (ditetradec-7-enoyl, n-C14:1) + Diphosphate | cytosol | - | k141_283_21 | -
2-acyl-glycerophospho-glycerol acyltransferase (n-C14:1) | 2-Acyl-sn-glycero-3-phosphoglycerol (n-C14:1) + ATP + Tetradecenoate (n-C14:1) -> AMP + Phosphatidylglycerol (ditetradec-7-enoyl, n-C14:1) + Diphosphate | cytosol | - | k141_283_21 | -
Acyl-(acyl carrier protein):phosphate acyltransferase (C16:1) | H+ + Cis-hexadec-9-enoyl-[acyl-carrier protein] (n-C16:1) + Phosphate -> Acyl carrier protein + Hexadecanoyl-phosphate (n-C16:1) | cytosol | - | k141_270_58 or (k141_270_54 and k141_270_58) | -
Acyl-phosphate:glycerol-3-phosphate acyltransferase (C16:1) | Glycerol 3-phosphate + Hexadecanoyl-phosphate (n-C16:1) -> 1-hexadec-9-enoyl-sn-glycerol 3-phosphate + H+ + Phosphate | cytosol | - | k141_6_40 | -
1-hexadec-7-enoyl-sn-glycerol 3-phosphate O-acyltransferase (n-C16:1) | 1-hexadec-9-enoyl-sn-glycerol 3-phosphate + Cis-hexadec-9-enoyl-[acyl-carrier protein] (n-C16:1) -> Acyl carrier protein + 1,2-dihexadec-9-enoyl-sn-glycerol 3-phosphate | cytosol | 2.3.1.51 | k141_6_3 | -
CDP-diacylglycerol synthetase (n-C16:1) | CTP + H+ + 1,2-dihexadec-9-enoyl-sn-glycerol 3-phosphate -> CDP-1,2-dihexadec-9-enoylglycerol + Diphosphate | cytosol | 2.7.7.41 | k141_667_36 or k141_737_62 | -
CDP-Diacylglycerol pyrophostatase (n-C16:1) | CDP-1,2-dihexadec-9-enoylglycerol + H2O -> CMP + 2 H+ + 1,2-dihexadec-9-enoyl-sn-glycerol 3-phosphate | cytosol | 3.6.1.26 | k141_400_29 | -
Phosphatidate phosphatase (n-C16:1) | H2O + 1,2-dihexadec-9-enoyl-sn-glycerol 3-phosphate -> 1,2-Diacyl-sn-glycerol (dihexadec-9-enoyl, n-C16:1) + Phosphate | cytosol | - | k141_40_81 | -
Diacylglycerol kinase (n-C16:1) | 1,2-Diacyl-sn-glycerol (dihexadec-9-enoyl, n-C16:1) + ATP -> ADP + H+ + 1,2-dihexadec-9-enoyl-sn-glycerol 3-phosphate | cytosol | - | k141_461_5 | -
Phosphatidylglycerol synthase (n-C16:1) | CDP-1,2-dihexadec-9-enoylglycerol + Glycerol 3-phosphate -> CMP + H+ + Phosphatidylglycerophosphate (dihexadec-9-enoyl, n-C16:1) | cytosol | 2.7.8.5 | k141_249_219 | -
Phosphatidylglycerol phosphate phosphatase (n-C16:1) | H2O + Phosphatidylglycerophosphate (dihexadec-9-enoyl, n-C16:1) -> Phosphatidylglycerol (dihexadec-9-enoyl, n-C16:1) + Phosphate | cytosol | 3.1.3.27 | k141_40_81 or k141_671_45 | -
Phosphatidylserine syntase (n-C16:1) | CDP-1,2-dihexadec-9-enoylglycerol + L-Serine -> CMP + H+ + Phosphatidylserine (dihexadec-9-enoyl, n-C16:1) | cytosol | 2.7.8.8 | k141_274_3 | -
Phosphatidylserine decarboxylase (n-C16:1) | H+ + Phosphatidylserine (dihexadec-9-enoyl, n-C16:1) -> CO2 + Phosphatidylethanolamine (dihexadec-9enoyl, n-C16:1) | cytosol | 4.1.1.65 | k141_478_126 | -
Acylphosphatase (C16:1) | H2O + Hexadecanoyl-phosphate (n-C16:1) -> 2 H+ + Hexadecenoate (n-C16:1) + Phosphate | cytosol | - | k141_734_2 | -
2-acyl-glycerophospho-ethanolamine acyltransferase (n-C16:1) | 2-Acyl-sn-glycero-3-phosphoethanolamine (n-C16:1) + ATP + Hexadecenoate (n-C16:1) -> AMP + Phosphatidylethanolamine (dihexadec-9enoyl, n-C16:1) + Diphosphate | cytosol | - | k141_283_21 | -
2-acyl-glycerophospho-glycerol acyltransferase (n-C16:1) | 2-Acyl-sn-glycero-3-phosphoglycerol (n-C16:1) + ATP + Hexadecenoate (n-C16:1) -> AMP + Phosphatidylglycerol (dihexadec-9-enoyl, n-C16:1) + Diphosphate | cytosol | - | k141_283_21 | -
Aldose reductase (acetol) | Acetol cytosol + H+ + NADH -> (R)-Propane-1,2-diol + NAD+ | cytosol | - | k141_117_25 | -
Glycerophosphodiester phosphodiesterase (Glycerophosphocholine) | Sn-Glycero-3-phosphocholine + H2O -> Choline + Glycerol 3-phosphate + H+ | cytosol | 3.1.4.2, 3.1.4.46 | k141_42_72 or k141_53_226 | -
Glycerol-3-phosphate acyltransferase (C12:0) | Dodecanoyl-ACP (n-C12:0ACP) + Glycerol 3-phosphate -> 1-dodecanoyl-sn-glycerol 3-phosphate + Acyl carrier protein | cytosol | 2.3.1.15 | k141_270_58 or k141_461_6 or (k141_270_54 and k141_461_6) | -
Glycerol-3-phosphate acyltransferase (C14:1) | Glycerol 3-phosphate + Cis-tetradec-7-enoyl-[acyl-carrier protein] (n-C14:1) -> 1-tetradec-7-enoyl-sn-glycerol 3-phosphate + Acyl carrier protein | cytosol | 2.3.1.15 | k141_461_6 or (k141_270_54 and k141_461_6) | -
Glycerol-3-phosphate acyltransferase (C16:1) | Glycerol 3-phosphate + Cis-hexadec-9-enoyl-[acyl-carrier protein] (n-C16:1) -> 1-hexadec-9-enoyl-sn-glycerol 3-phosphate + Acyl carrier protein | cytosol | 2.3.1.15 | k141_270_58 or k141_461_6 or (k141_270_54 and k141_461_6) | -
Glycerol 3 phosphate dehydrogenase  NAD | Dihydroxyacetone phosphate + H+ + NADH <-> Glycerol 3-phosphate + NAD+ | cytosol | 1.1.1.8, 1.1.1.94 | k141_335_55 | -
Glycerol 3 phosphate dehydrogenase  menaquinone 7 | Glycerol 3-phosphate + Menaquinone 7 -> Dihydroxyacetone phosphate + Menaquinol 7 | cytosol | - | k141_42_96 | -
Phosphatidylglycerol synthase (n-C14:0) | CDP-1,2-ditetradecanoylglycerol + Glycerol 3-phosphate -> CMP + H+ + Phosphatidylglycerophosphate (ditetradecanoyl, n-C14:0) | cytosol | - | k141_249_219 | -
Phosphatidylglycerol phosphate phosphatase (n-C14:0) | H2O + Phosphatidylglycerophosphate (ditetradecanoyl, n-C14:0) -> Phosphatidylglycerol (ditetradecanoyl, n-C14:0) + Phosphate | cytosol | - | k141_40_81 or k141_671_45 | -
Phosphatidylglycerol synthase (n-C16:0) | CDP-1,2-dihexadecanoylglycerol + Glycerol 3-phosphate -> CMP + H+ + Phosphatidylglycerophosphate (dihexadecanoyl, n-C16:0) | cytosol | 2.7.8.5 | k141_249_219 | -
Phosphatidylglycerol phosphate phosphatase (n-C16:0) | H2O + Phosphatidylglycerophosphate (dihexadecanoyl, n-C16:0) -> Phosphatidylglycerol (dihexadecanoyl, n-C16:0) + Phosphate | cytosol | 3.1.3.27 | k141_40_81 or k141_671_45 | -
Phosphatidylglycerol synthase (n-C18:0) | CDP-1,2-dioctadecanoylglycerol + Glycerol 3-phosphate -> CMP + H+ + Phosphatidylglycerophosphate (dioctadecanoyl, n-C18:0) | cytosol | 2.7.8.5 | k141_249_219 | -
Phosphatidylglycerol phosphate phosphatase (n-C18:0) | H2O + Phosphatidylglycerophosphate (dioctadecanoyl, n-C18:0) -> Phosphatidylglycerol (dioctadecanoyl, n-C18:0) + Phosphate | cytosol | 3.1.3.27 | k141_40_81 or k141_671_45 | -
Phosphatidylglycerol synthase (n-C18:1) | CDP-1,2-dioctadec-11-enoylglycerol + Glycerol 3-phosphate -> CMP + H+ + Phosphatidylglycerophosphate (dioctadec-11-enoyl, n-C18:1) | cytosol | 2.7.8.5 | k141_249_219 | -
Phosphatidylglycerol phosphate phosphatase (n-C18:1) | H2O + Phosphatidylglycerophosphate (dioctadec-11-enoyl, n-C18:1) -> Phosphatidylglycerol (dioctadec-11-enoyl, n-C18:1) + Phosphate | cytosol | 3.1.3.27 | k141_40_81 or k141_671_45 | -
Glycerophosphodiester phosphodiesterase (Glycerophosphocholine) | Sn-Glycero-3-phosphocholine + H2O -> Choline + Glycerol 3-phosphate + H+ | periplasm | 3.1.4.2, 3.1.4.46 | k141_53_226 | -
Glycerophosphodiester phosphodiesterase (Glycerophosphoserine) | Glycerophosphoserine + H2O -> Glycerol 3-phosphate + H+ + L-Serine | cytosol | 3.1.4.46 | k141_42_72 or k141_53_226 | -
Glycerophosphodiester phosphodiesterase (Glycerophosphoserine) | Glycerophosphoserine + H2O -> Glycerol 3-phosphate + H+ + L-Serine | periplasm | 3.1.4.46 | k141_53_226 | -
Glycerophosphodiester phosphodiesterase (Glycerophosphoinositol) | Sn-Glycero-3-phospho-1-inositol + H2O -> Glycerol 3-phosphate + H+ + Myo-Inositol | cytosol | 3.1.4.44 | k141_42_72 or k141_53_226 | -
Glycerophosphodiester phosphodiesterase (Glycerophosphoinositol) | Sn-Glycero-3-phospho-1-inositol + H2O -> Glycerol 3-phosphate + H+ + Myo-Inositol | periplasm | 3.1.4.44 | k141_53_226 | -
Lysophospholipase L2 (2-acylglycerophosphotidate, n-C12:0) | 2-dodecanoyl-sn-glycerol 3-phosphate + H2O -> Dodecanoate (n-C12:0) + Glycerol 3-phosphate + 2 H+ | cytosol | 3.1.1.5 | k141_471_59 | -
Lysophospholipase L2 (2-acylglycerophosphotidate, n-C14:1) | 2-tetradec-7-enoyl-sn-glycerol 3-phosphate + H2O -> Glycerol 3-phosphate + 2 H+ + Tetradecenoate (n-C14:1) | cytosol | 3.1.1.5 | k141_471_59 | -
Lysophospholipase L2 (2-acylglycerophosphotidate, n-C16:1) | 2-hexadec-9-enoyl-sn-glycerol 3-phosphate + H2O -> Glycerol 3-phosphate + 2 H+ + Hexadecenoate (n-C16:1) | cytosol | - | k141_471_59 | -
Lysophospholipase L2 (2-acylglycerophosphoethanolamine, n-C12:0) | 2-Acyl-sn-glycero-3-phosphoethanolamine (n-C12:0) + H2O -> Dodecanoate (n-C12:0) + Sn-Glycero-3-phosphoethanolamine + H+ | cytosol | - | k141_471_59 | -
Glycerophosphodiester phosphodiesterase (Glycerophosphoethanolamine) | Sn-Glycero-3-phosphoethanolamine + H2O -> Ethanolamine + Glycerol 3-phosphate + H+ | cytosol | 3.1.4.2, 3.1.4.46 | k141_42_72 or k141_53_226 | -
Lysophospholipase L2 (2-acylglycerophosphoethanolamine, n-C14:1) | 2-Acyl-sn-glycero-3-phosphoethanolamine (n-C14:1) + H2O -> Sn-Glycero-3-phosphoethanolamine + H+ + Tetradecenoate (n-C14:1) | cytosol | - | k141_471_59 | -
Lysophospholipase L2 (2-acylglycerophosphoethanolamine, n-C16:1) | 2-Acyl-sn-glycero-3-phosphoethanolamine (n-C16:1) + H2O -> Sn-Glycero-3-phosphoethanolamine + H+ + Hexadecenoate (n-C16:1) | cytosol | - | k141_471_59 | -
Lysophospholipase L2 (2-acylglycerophosphoglycerol, n-C12:0) | 2-Acyl-sn-glycero-3-phosphoglycerol (n-C12:0) + H2O -> Dodecanoate (n-C12:0) + Glycerophosphoglycerol + H+ | cytosol | - | k141_471_59 | -
Glycerophosphodiester phosphodiesterase (Glycerophosphoglycerol) | Glycerophosphoglycerol + H2O -> Glycerol 3-phosphate + Glycerol + H+ | cytosol | 3.1.4.46 | k141_42_72 or k141_53_226 | -
Lysophospholipase L2 (2-acylglycerophosphoglycerol, n-C14:1) | 2-Acyl-sn-glycero-3-phosphoglycerol (n-C14:1) + H2O -> Glycerophosphoglycerol + H+ + Tetradecenoate (n-C14:1) | cytosol | - | k141_471_59 | -
Lysophospholipase L2 (2-acylglycerophosphoglycerol, n-C16:1) | 2-Acyl-sn-glycero-3-phosphoglycerol (n-C16:1) + H2O -> Glycerophosphoglycerol + H+ + Hexadecenoate (n-C16:1) | cytosol | - | k141_471_59 | -
Phosphatidylglycerol phosphate phosphatase (periplasm, n-C14:0) | H2O + Phosphatidylglycerophosphate (didodecanoyl, n-C12:0) -> Phosphatidylglycerol (didodecanoyl, n-C12:0) + Phosphate | periplasm | 3.1.3.27 | k141_40_81 or k141_671_45 | -
Cardiolipin synthase (periplasmic, n-C12:0) | 2 Phosphatidylglycerol (didodecanoyl, n-C12:0) <-> Cardiolipin (tetradodecanoyl, n-C12:0) + Glycerol | periplasm | - | k141_270_100 or k141_53_49 or k141_824_85 | -
Cardiolipin hydrolase (periplasm, n-C12:0) | Cardiolipin (tetradodecanoyl, n-C12:0) + H2O -> H+ + 1,2-didodecanoyl-sn-glycerol 3-phosphate + Phosphatidylglycerol (didodecanoyl, n-C12:0) | periplasm | - | - | -
Phospholipase A1 (phosphatidate, n-C12:0) (periplasm) | H2O + 1,2-didodecanoyl-sn-glycerol 3-phosphate -> 2-dodecanoyl-sn-glycerol 3-phosphate + Dodecanoate (n-C12:0) | periplasm | 3.1.1.32 | k141_471_55 | -
Phospholipase A2 (phosphatidate, n-C12:0) (periplasm) | H2O + 1,2-didodecanoyl-sn-glycerol 3-phosphate -> 1-dodecanoyl-sn-glycerol 3-phosphate + Dodecanoate (n-C12:0) + H+ | periplasm | 3.1.1.4 | k141_471_55 | -
Lysophospholipase L1 (2-acylglycerophosphotidate, n-C12:0) (periplasm) | 1-dodecanoyl-sn-glycerol 3-phosphate + H2O -> Dodecanoate (n-C12:0) + Glycerol 3-phosphate + H+ | periplasm | 3.1.1.5 | k141_671_121 | -
Phospholipase A1 (phosphatidylglycerol, n-C12:0) (periplasm) | H2O + Phosphatidylglycerol (didodecanoyl, n-C12:0) -> 2-Acyl-sn-glycero-3-phosphoglycerol (n-C12:0) + Dodecanoate (n-C12:0) + H+ | periplasm | - | k141_471_55 | -
Phospholipase A2 (phosphatidylglycerol, n-C12:0) (periplasm) | H2O + Phosphatidylglycerol (didodecanoyl, n-C12:0) -> 1-Acyl-sn-glycero-3-phosphoglycerol (n-C12:0) + Dodecanoate (n-C12:0) + H+ | periplasm | - | k141_471_55 | -
Lysophospholipase L1 (2-acylglycerophosphoglycerol, n-C12:0) (periplasm) | 1-Acyl-sn-glycero-3-phosphoglycerol (n-C12:0) + H2O -> Dodecanoate (n-C12:0) + Glycerophosphoglycerol + H+ | periplasm | - | k141_671_121 | -
Glycerophosphodiester phosphodiesterase (Glycerophosphoglycerol) | Glycerophosphoglycerol + H2O -> Glycerol 3-phosphate + Glycerol + H+ | periplasm | 3.1.4.46 | k141_53_226 | -
Cardiolipin synthase (periplasmic, n-C14:0) | 2 Phosphatidylglycerol (ditetradecanoyl, n-C14:0) <-> Cardiolipin (tetratetradecanoyl, n-C14:0) + Glycerol | periplasm | - | k141_270_100 or k141_53_49 or k141_824_85 | -
Cardiolipin hydrolase (periplasm, n-C14:0) | Cardiolipin (tetratetradecanoyl, n-C14:0) + H2O -> H+ + 1,2-ditetradecanoyl-sn-glycerol 3-phosphate + Phosphatidylglycerol (ditetradecanoyl, n-C14:0) | periplasm | - | - | -
Phosphatidate phosphatase (periplasmic, n-C14:0) | H2O + 1,2-ditetradecanoyl-sn-glycerol 3-phosphate -> 1,2-Diacyl-sn-glycerol (ditetradecanoyl, n-C14:0) + Phosphate | periplasm | - | k141_40_81 | -
Phospholipase A1 (phosphatidylglycerol, n-C14:0) (periplasm) | H2O + Phosphatidylglycerol (ditetradecanoyl, n-C14:0) -> 2-Acyl-sn-glycero-3-phosphoglycerol (n-C14:0) + H+ + Tetradecanoate (n-C14:0) | periplasm | - | k141_471_55 | -
Cardiolipin synthase (periplasmic, n-C14:1) | 2 Phosphatidylglycerol (ditetradec-7-enoyl, n-C14:1) <-> Cardiolipin (tetratetradec-7-enoyl, n-C14:1) + Glycerol | periplasm | - | k141_270_100 or k141_53_49 or k141_824_85 | -
Cardiolipin hydrolase (periplasm, n-C14:1) | Cardiolipin (tetratetradec-7-enoyl, n-C14:1) + H2O -> H+ + 1,2-ditetradec-7-enoyl-sn-glycerol 3-phosphate + Phosphatidylglycerol (ditetradec-7-enoyl, n-C14:1) | periplasm | - | - | -
Phospholipase A1 (phosphatidate, n-C14:1) (periplasm) | H2O + 1,2-ditetradec-7-enoyl-sn-glycerol 3-phosphate -> 2-tetradec-7-enoyl-sn-glycerol 3-phosphate + Tetradecenoate (n-C14:1) | periplasm | 3.1.1.32 | k141_471_55 | -
Phospholipase A2 (phosphatidate, n-C14:1) (periplasm) | H2O + 1,2-ditetradec-7-enoyl-sn-glycerol 3-phosphate -> 1-tetradec-7-enoyl-sn-glycerol 3-phosphate + H+ + Tetradecenoate (n-C14:1) | periplasm | 3.1.1.4 | k141_471_55 | -
Lysophospholipase L1 (2-acylglycerophosphotidate, n-C14:1) (periplasm) | 1-tetradec-7-enoyl-sn-glycerol 3-phosphate + H2O -> Glycerol 3-phosphate + H+ + Tetradecenoate (n-C14:1) | periplasm | 3.1.1.5 | k141_671_121 | -
Phospholipase A1 (phosphatidylglycerol, n-C14:1) (periplasm) | H2O + Phosphatidylglycerol (ditetradec-7-enoyl, n-C14:1) -> 2-Acyl-sn-glycero-3-phosphoglycerol (n-C14:1) + H+ + Tetradecenoate (n-C14:1) | periplasm | - | k141_471_55 | -
Phospholipase A2 (phosphatidylglycerol, n-C14:1) (periplasm) | H2O + Phosphatidylglycerol (ditetradec-7-enoyl, n-C14:1) -> 1-Acyl-sn-glycero-3-phosphoglycerol (n-C14:1) + H+ + Tetradecenoate (n-C14:1) | periplasm | - | k141_471_55 | -
Lysophospholipase L1 (2-acylglycerophosphoglycerol, n-C14:1) (periplasm) | 1-Acyl-sn-glycero-3-phosphoglycerol (n-C14:1) + H2O -> Glycerophosphoglycerol + H+ + Tetradecenoate (n-C14:1) | periplasm | - | k141_671_121 | -
Cardiolipin synthase (periplasmic, n-C16:0) | 2 Phosphatidylglycerol (dihexadecanoyl, n-C16:0) <-> Cardiolipin (tetrahexadecanoyl, n-C16:0) + Glycerol | periplasm | - | k141_270_100 or k141_53_49 or k141_824_85 | -
Cardiolipin hydrolase (periplasm, n-C16:0) | Cardiolipin (tetrahexadecanoyl, n-C16:0) + H2O -> H+ + 1,2-dihexadecanoyl-sn-glycerol 3-phosphate + Phosphatidylglycerol (dihexadecanoyl, n-C16:0) | periplasm | - | - | -
Phosphatidate phosphatase (periplasmic, n-C16:0) | H2O + 1,2-dihexadecanoyl-sn-glycerol 3-phosphate -> 1,2-Diacyl-sn-glycerol (dihexadecanoyl, n-C16:0) + Phosphate | periplasm | 3.1.3.4 | k141_40_81 | -
Phospholipase A1 (phosphatidylglycerol, n-C16:0) (periplasm) | H2O + Phosphatidylglycerol (dihexadecanoyl, n-C16:0) -> 2-Acyl-sn-glycero-3-phosphoglycerol (n-C16:0) + H+ + Hexadecanoate (n-C16:0) | periplasm | - | k141_471_55 | -
Cardiolipin synthase (periplasmic, n-C16:1) | 2 Phosphatidylglycerol (dihexadec-9-enoyl, n-C16:1) <-> Cardiolipin (tetrahexadec-9-enoyl, n-C16:1) + Glycerol | periplasm | - | k141_270_100 or k141_53_49 or k141_824_85 | -
Cardiolipin hydrolase (periplasm, n-C16:1) | Cardiolipin (tetrahexadec-9-enoyl, n-C16:1) + H2O -> H+ + 1,2-dihexadec-9-enoyl-sn-glycerol 3-phosphate + Phosphatidylglycerol (dihexadec-9-enoyl, n-C16:1) | periplasm | - | - | -
Phospholipase A1 (phosphatidate, n-C16:1) (periplasm) | H2O + 1,2-dihexadec-9-enoyl-sn-glycerol 3-phosphate -> 2-hexadec-9-enoyl-sn-glycerol 3-phosphate + Hexadecenoate (n-C16:1) | periplasm | - | k141_471_55 | -
Phospholipase A2 (phosphatidate, n-C16:1) (periplasm) | H2O + 1,2-dihexadec-9-enoyl-sn-glycerol 3-phosphate -> 1-hexadec-9-enoyl-sn-glycerol 3-phosphate + H+ + Hexadecenoate (n-C16:1) | periplasm | - | k141_471_55 | -
Lysophospholipase L1 (2-acylglycerophosphotidate, n-C16:1) (periplasm) | 1-hexadec-9-enoyl-sn-glycerol 3-phosphate + H2O -> Glycerol 3-phosphate + H+ + Hexadecenoate (n-C16:1) | periplasm | - | k141_671_121 | -
Phospholipase A1 (phosphatidylglycerol, n-C16:1) (periplasm) | H2O + Phosphatidylglycerol (dihexadec-9-enoyl, n-C16:1) -> 2-Acyl-sn-glycero-3-phosphoglycerol (n-C16:1) + H+ + Hexadecenoate (n-C16:1) | periplasm | - | k141_471_55 | -
Phospholipase A2 (phosphatidylglycerol, n-C16:1) (periplasm) | H2O + Phosphatidylglycerol (dihexadec-9-enoyl, n-C16:1) -> 1-Acyl-sn-glycero-3-phosphoglycerol (n-C16:1) + H+ + Hexadecenoate (n-C16:1) | periplasm | - | k141_471_55 | -
Lysophospholipase L1 (2-acylglycerophosphoglycerol, n-C16:1) (periplasm) | 1-Acyl-sn-glycero-3-phosphoglycerol (n-C16:1) + H2O -> Glycerophosphoglycerol + H+ + Hexadecenoate (n-C16:1) | periplasm | - | k141_671_121 | -
Cardiolipin synthase (periplasmic, n-C18:0) | 2 Phosphatidylglycerol (dioctadecanoyl, n-C18:0) <-> Cardiolipin (tetraoctadecanoyl, n-C18:0) + Glycerol | periplasm | - | k141_270_100 or k141_53_49 or k141_824_85 | -
Cardiolipin hydrolase (periplasm, n-C18:0) | Cardiolipin (tetraoctadecanoyl, n-C18:0) + H2O -> H+ + 1,2-dioctadecanoyl-sn-glycerol 3-phosphate + Phosphatidylglycerol (dioctadecanoyl, n-C18:0) | periplasm | - | - | -
Phosphatidate phosphatase (periplasmic, n-C18:0) | H2O + 1,2-dioctadecanoyl-sn-glycerol 3-phosphate -> 1,2-Diacyl-sn-glycerol (dioctadecanoyl, n-C18:0) + Phosphate | periplasm | - | k141_40_81 | -
Phospholipase A1 (phosphatidylglycerol, n-C18:0) (periplasm) | H2O + Phosphatidylglycerol (dioctadecanoyl, n-C18:0) -> 2-Acyl-sn-glycero-3-phosphoglycerol (n-C18:0) + H+ + Octadecanoate (n-C18:0) | periplasm | - | k141_471_55 | -
Cardiolipin synthase (periplasmic, n-C18:1) | 2 Phosphatidylglycerol (dioctadec-11-enoyl, n-C18:1) <-> Cardiolipin (tetraoctadec-11-enoyl, n-C18:1) + Glycerol | periplasm | - | k141_270_100 or k141_53_49 or k141_824_85 | -
Cardiolipin hydrolase (periplasm, n-C18:1) | Cardiolipin (tetraoctadec-11-enoyl, n-C18:1) + H2O -> H+ + 1,2-dioctadec-11-enoyl-sn-glycerol 3-phosphate + Phosphatidylglycerol (dioctadec-11-enoyl, n-C18:1) | periplasm | - | - | -
Phosphatidate phosphatase (periplasmic, n-C18:1) | H2O + 1,2-dioctadec-11-enoyl-sn-glycerol 3-phosphate -> 1,2-Diacyl-sn-glycerol (dioctadec-11-enoyl, n-C18:1) + Phosphate | periplasm | - | k141_40_81 | -
Phospholipase A1 (phosphatidylglycerol, n-C18:1) (periplasm) | H2O + Phosphatidylglycerol (dioctadec-11-enoyl, n-C18:1) -> 2-Acyl-sn-glycero-3-phosphoglycerol (n-C18:1) + H+ + Octadecenoate (n-C18:1) | periplasm | - | k141_471_55 | -
Phosphatidylglycerol phosphate phosphatase (periplasm, n-C14:0) | H2O + Phosphatidylglycerophosphate (ditetradecanoyl, n-C14:0) -> Phosphatidylglycerol (ditetradecanoyl, n-C14:0) + Phosphate | periplasm | - | k141_40_81 or k141_671_45 | -
Phosphatidylglycerol phosphate phosphatase (periplasm, n-C14:1) | H2O + Phosphatidylglycerophosphate (ditetradec-7-enoyl, n-C14:1) -> Phosphatidylglycerol (ditetradec-7-enoyl, n-C14:1) + Phosphate | periplasm | - | k141_40_81 or k141_671_45 | -
Phosphatidylglycerol phosphate phosphatase (periplasm, n-C16:0) | H2O + Phosphatidylglycerophosphate (dihexadecanoyl, n-C16:0) -> Phosphatidylglycerol (dihexadecanoyl, n-C16:0) + Phosphate | periplasm | 3.1.3.27 | k141_40_81 or k141_671_45 | -
Phosphatidylglycerol phosphate phosphatase (periplasm, n-C16:1) | H2O + Phosphatidylglycerophosphate (dihexadec-9-enoyl, n-C16:1) -> Phosphatidylglycerol (dihexadec-9-enoyl, n-C16:1) + Phosphate | periplasm | 3.1.3.27 | k141_40_81 or k141_671_45 | -
Phosphatidylglycerol phosphate phosphatase (periplasm, n-C18:0) | H2O + Phosphatidylglycerophosphate (dioctadecanoyl, n-C18:0) -> Phosphatidylglycerol (dioctadecanoyl, n-C18:0) + Phosphate | periplasm | 3.1.3.27 | k141_40_81 or k141_671_45 | -
Phosphatidylglycerol phosphate phosphatase (periplasm, n-C18:1) | H2O + Phosphatidylglycerophosphate (dioctadec-11-enoyl, n-C18:1) -> Phosphatidylglycerol (dioctadec-11-enoyl, n-C18:1) + Phosphate | periplasm | 3.1.3.27 | k141_40_81 or k141_671_45 | -
Phospholipase A1 (phosphatidylethanolamine, n-C12:0) (periplasm) | H2O + Phosphatidylethanolamine (didodecanoyl, n-C12:0) -> 2-Acyl-sn-glycero-3-phosphoethanolamine (n-C12:0) + Dodecanoate (n-C12:0) + H+ | periplasm | - | k141_471_55 | -
Phospholipase A1 (phosphatidylethanolamine, n-C14:0) (periplasm) | H2O + Phosphatidylethanolamine (ditetradecanoyl, n-C14:0) -> 2-Acyl-sn-glycero-3-phosphoethanolamine (n-C14:0) + H+ + Tetradecanoate (n-C14:0) | periplasm | - | k141_471_55 | -
Phospholipase A1 (phosphatidylethanolamine, n-C14:1) (periplasm) | H2O + Phosphatidylethanolamine (ditetradec-7-enoyl, n-C14:1) -> 2-Acyl-sn-glycero-3-phosphoethanolamine (n-C14:1) + H+ + Tetradecenoate (n-C14:1) | periplasm | - | k141_471_55 | -
Phospholipase A1 (phosphatidylethanolamine, n-C16:0) (periplasm) | H2O + Phosphatidylethanolamine (dihexadecanoyl, n-C16:0) -> 2-Acyl-sn-glycero-3-phosphoethanolamine (n-C16:0) + H+ + Hexadecanoate (n-C16:0) | periplasm | 3.1.1.32 | k141_471_55 | -
Phospholipase A1 (phosphatidylethanolamine, n-C16:1) (periplasm) | H2O + Phosphatidylethanolamine (dihexadec-9enoyl, n-C16:1) -> 2-Acyl-sn-glycero-3-phosphoethanolamine (n-C16:1) + H+ + Hexadecenoate (n-C16:1) | periplasm | - | k141_471_55 | -
Phospholipase A1 (phosphatidylethanolamine, n-C18:0) (periplasm) | H2O + Phosphatidylethanolamine (dioctadecanoyl, n-C18:0) -> 2-Acyl-sn-glycero-3-phosphoethanolamine (n-C18:0) + H+ + Octadecanoate (n-C18:0) | periplasm | 3.1.1.32 | k141_471_55 | -
Phospholipase A1 (phosphatidylethanolamine, n-C18:1) (periplasm) | H2O + Phosphatidylethanolamine (dioctadec-11-enoyl, n-C18:1) -> 2-Acyl-sn-glycero-3-phosphoethanolamine (n-C18:1) + H+ + Octadecenoate (n-C18:1) | periplasm | - | k141_471_55 | -
Phospholipase A2 (phosphatidylethanolamine, n-C12:0) (periplasm) | H2O + Phosphatidylethanolamine (didodecanoyl, n-C12:0) -> 1-Acyl-sn-glycero-3-phosphoethanolamine (n-C12:0) + Dodecanoate (n-C12:0) + H+ | periplasm | - | k141_471_55 | -
Lysophospholipase L1 (2-acylglycerophosphoethanolamine, n-C12:0) (periplasm) | 1-Acyl-sn-glycero-3-phosphoethanolamine (n-C12:0) + H2O -> Dodecanoate (n-C12:0) + Sn-Glycero-3-phosphoethanolamine + H+ | periplasm | - | k141_671_121 | -
Glycerophosphodiester phosphodiesterase (Glycerophosphoethanolamine) | Sn-Glycero-3-phosphoethanolamine + H2O -> Ethanolamine + Glycerol 3-phosphate + H+ | periplasm | 3.1.4.2, 3.1.4.46 | k141_53_226 | -
Phospholipase A2 (phosphatidylethanolamine, n-C14:1) (periplasm) | H2O + Phosphatidylethanolamine (ditetradec-7-enoyl, n-C14:1) -> 1-Acyl-sn-glycero-3-phosphoethanolamine (n-C14:1) + H+ + Tetradecenoate (n-C14:1) | periplasm | - | k141_471_55 | -
Lysophospholipase L1 (2-acylglycerophosphoethanolamine, n-C14:1) (periplasm) | 1-Acyl-sn-glycero-3-phosphoethanolamine (n-C14:1) + H2O -> Sn-Glycero-3-phosphoethanolamine + H+ + Tetradecenoate (n-C14:1) | periplasm | - | k141_671_121 | -
Phospholipase A2 (phosphatidylethanolamine, n-C16:1) (periplasm) | H2O + Phosphatidylethanolamine (dihexadec-9enoyl, n-C16:1) -> 1-Acyl-sn-glycero-3-phosphoethanolamine (n-C16:1) + H+ + Hexadecenoate (n-C16:1) | periplasm | - | k141_471_55 | -
Lysophospholipase L1 (2-acylglycerophosphoethanolamine, n-C16:1) (periplasm) | 1-Acyl-sn-glycero-3-phosphoethanolamine (n-C16:1) + H2O -> Sn-Glycero-3-phosphoethanolamine + H+ + Hexadecenoate (n-C16:1) | periplasm | - | k141_671_121 | -
CDP-Diacylglycerol pyrophostatase (n-C14:0) | CDP-1,2-ditetradecanoylglycerol + H2O -> CMP + 2 H+ + 1,2-ditetradecanoyl-sn-glycerol 3-phosphate | cytosol | 3.6.1.26 | k141_400_29 | -
CDP-diacylglycerol synthetase (n-C14:0) | CTP + H+ + 1,2-ditetradecanoyl-sn-glycerol 3-phosphate -> CDP-1,2-ditetradecanoylglycerol + Diphosphate | cytosol | 2.7.7.41 | k141_667_36 or k141_737_62 | -
Phosphatidate phosphatase (n-C14:0) | H2O + 1,2-ditetradecanoyl-sn-glycerol 3-phosphate -> 1,2-Diacyl-sn-glycerol (ditetradecanoyl, n-C14:0) + Phosphate | cytosol | - | k141_40_81 | -
Diacylglycerol kinase (n-C14:0) | 1,2-Diacyl-sn-glycerol (ditetradecanoyl, n-C14:0) + ATP -> ADP + H+ + 1,2-ditetradecanoyl-sn-glycerol 3-phosphate | cytosol | - | k141_461_5 | -
CDP-Diacylglycerol pyrophostatase (n-C16:0) | CDP-1,2-dihexadecanoylglycerol + H2O -> CMP + 2 H+ + 1,2-dihexadecanoyl-sn-glycerol 3-phosphate | cytosol | 3.6.1.26 | k141_400_29 | -
CDP-diacylglycerol synthetase (n-C16:0) | CTP + H+ + 1,2-dihexadecanoyl-sn-glycerol 3-phosphate -> CDP-1,2-dihexadecanoylglycerol + Diphosphate | cytosol | 2.7.7.41 | k141_667_36 or k141_737_62 | -
Phosphatidate phosphatase (n-C16:0) | H2O + 1,2-dihexadecanoyl-sn-glycerol 3-phosphate -> 1,2-Diacyl-sn-glycerol (dihexadecanoyl, n-C16:0) + Phosphate | cytosol | 3.1.3.4 | k141_40_81 | -
Diacylglycerol kinase (n-C16:0) | 1,2-Diacyl-sn-glycerol (dihexadecanoyl, n-C16:0) + ATP -> ADP + H+ + 1,2-dihexadecanoyl-sn-glycerol 3-phosphate | cytosol | 2.7.1.107 | k141_461_5 or k141_549_136 | -
CDP-Diacylglycerol pyrophostatase (n-C18:0) | CDP-1,2-dioctadecanoylglycerol + H2O -> CMP + 2 H+ + 1,2-dioctadecanoyl-sn-glycerol 3-phosphate | cytosol | 3.6.1.26 | k141_400_29 | -
CDP-diacylglycerol synthetase (n-C18:0) | CTP + H+ + 1,2-dioctadecanoyl-sn-glycerol 3-phosphate -> CDP-1,2-dioctadecanoylglycerol + Diphosphate | cytosol | 2.7.7.41 | k141_667_36 or k141_737_62 | -
Phosphatidate phosphatase (n-C18:0) | H2O + 1,2-dioctadecanoyl-sn-glycerol 3-phosphate -> 1,2-Diacyl-sn-glycerol (dioctadecanoyl, n-C18:0) + Phosphate | cytosol | - | k141_40_81 | -
Diacylglycerol kinase (n-C18:0) | 1,2-Diacyl-sn-glycerol (dioctadecanoyl, n-C18:0) + ATP -> ADP + H+ + 1,2-dioctadecanoyl-sn-glycerol 3-phosphate | cytosol | - | k141_461_5 | -
CDP-Diacylglycerol pyrophostatase (n-C18:1) | CDP-1,2-dioctadec-11-enoylglycerol + H2O -> CMP + 2 H+ + 1,2-dioctadec-11-enoyl-sn-glycerol 3-phosphate | cytosol | 3.6.1.26 | k141_400_29 | -
CDP-diacylglycerol synthetase (n-C18:1) | CTP + H+ + 1,2-dioctadec-11-enoyl-sn-glycerol 3-phosphate -> CDP-1,2-dioctadec-11-enoylglycerol + Diphosphate | cytosol | 2.7.7.41 | k141_667_36 or k141_737_62 | -
Phosphatidate phosphatase (n-C18:1) | H2O + 1,2-dioctadec-11-enoyl-sn-glycerol 3-phosphate -> 1,2-Diacyl-sn-glycerol (dioctadec-11-enoyl, n-C18:1) + Phosphate | cytosol | - | k141_40_81 | -
Diacylglycerol kinase (n-C18:1) | 1,2-Diacyl-sn-glycerol (dioctadec-11-enoyl, n-C18:1) + ATP -> ADP + H+ + 1,2-dioctadec-11-enoyl-sn-glycerol 3-phosphate | cytosol | - | k141_461_5 | -